Cardiolipin Biosynthesis CL(11:0/20:0/24:0/i-24:0) (SMP0611488)

Organism: Rattus norvegicus
Category: Metabolite Pathway / Metabolic
Propagated by homology from SMP0185513

Description:
Cardiolipin (CL) is an important component of the inner mitochondrial membrane where it constitutes about 20% of the total lipid composition. It is essential for the optimal function of numerous enzymes that are involved in mitochondrial energy metabolism (Wikipedia). Cardiolipin biosynthesis occurs mainly in the mitochondria, but there also exists an alternative synthesis route for CDP-diacylglycerol that takes place in the endoplasmic reticulum. This second route may supplement this pathway. All membrane-localized enzymes are coloured dark green in the image. First, dihydroxyacetone phosphate (or glycerone phosphate) from glycolysis is used by the cytosolic enzyme glycerol-3-phosphate dehydrogenase [NAD(+)] to synthesize sn-glycerol 3-phosphate. Second, the mitochondrial outer membrane enzyme glycerol-3-phosphate acyltransferase esterifies an acyl-group to the sn-1 position of sn-glycerol 3-phosphate to form 1-acyl-sn-glycerol 3-phosphate (lysophosphatidic acid or LPA). Third, the enzyme 1-acyl-sn-glycerol-3-phosphate acyltransferase converts LPA into phosphatidic acid (PA or 1,2-diacyl-sn-glycerol 3-phosphate) by esterifying an acyl-group to the sn-2 position of the glycerol backbone. PA is then transferred to the inner mitochondrial membrane to continue cardiolipin synthesis. Fourth, magnesium-dependent phosphatidate cytidylyltransferase catalyzes the conversion of PA into CDP-diacylglycerol. Fifth, CDP-diacylglycerol--glycerol-3-phosphate 3-phosphatidyltransferase synthesizes phosphatidylglycerophosphate (PGP). Sixth, phosphatidylglycerophosphatase and protein-tyrosine phosphatase dephosphorylates PGP to form phosphatidylglycerol (PG). Last, cardiolipin synthase catalyzes the synthesis of cardiolipin by transferring a phosphatidyl group from a second CDP-diacylglycerol to PG. It requires a divalent metal cation cofactor.

References:
PMID 15057822, PMID 22673903, PMID 15489334, PMID 15632090